Caprolactam degradation - Acinetobacter baumannii BJAB0868
KEGG pathway abaj00930
Organism: Acinetobacter baumannii BJAB0868 (Prokaryotes > Bacteria > other Gammaproteobacteria > Acinetobacter)
Derived from the reference map by orthology, which does not show that the pathway is active here.
Only part of this genome's gene assignments is listed here.
Class: Metabolism > Xenobiotics biodegradation and metabolism

Reactions
* 5-Carboxy-2-pentenoyl-CoA => (3S)-3-Hydroxyadipyl-CoA. 5-Carboxy-2-pentenoyl-CoA + H2O <=> (3S)-3-Hydroxyadipyl-CoA (R06942, EC 4.2.1.17). Catalysed by enoyl-CoA hydratase: BJAB0868_00149, BJAB0868_01455, BJAB0868_01507; 3-hydroxyacyl-CoA dehydrogenase / enoyl-CoA hydratase / 3-hydroxybutyryl-CoA epimerase: BJAB0868_03148; 3-hydroxyacyl-CoA dehydrogenase / enoyl-CoA hydratase / 3-hydroxybutyryl-CoA epimerase / enoyl-CoA isomerase: BJAB0868_00369.
* (3S)-3-Hydroxyadipyl-CoA => 3-Oxoadipyl-CoA. (3S)-3-Hydroxyadipyl-CoA + NAD+ <=> 3-Oxoadipyl-CoA + NADH + H+ (R06941, EC 1.1.1.35). Catalysed by 3-hydroxyacyl-CoA dehydrogenase / enoyl-CoA hydratase / 3-hydroxybutyryl-CoA epimerase: BJAB0868_03148; 3-hydroxyacyl-CoA dehydrogenase / enoyl-CoA hydratase / 3-hydroxybutyryl-CoA epimerase / enoyl-CoA isomerase: BJAB0868_00369.
* Cyclohexane => Cyclohexanol. Cyclohexane + Oxygen + NADH + H+ <=> Cyclohexanol + NAD+ + H2O (R06945, EC 1.14.15.3). Catalysed by alkane 1-monooxygenase: BJAB0868_01788.
